Cell Envelope Biosynthesis in an organism or community that the file does not name
Subsystem of SRR9275185.asm1 (Gibbons-Lab/2021_microbiome_course_data), a genome-scale metabolic model of an organism or community that the file does not name. It holds 48 reactions and 23 genes.
The model file names no subsystems; reactions are grouped by the subsystem or pathway that their identifiers have in BiGG, VMH, KEGG or MetaCyc, so a group may be only a fragment of its pathway.

reaction | equation | compartment | EC | gene rule | PMID
ALAALAr: D-alanine-D-alanine ligase (reversible) | 2 D-Alanine + ATP <-> ADP + D-Alanyl-D-alanine + H+ + Phosphate | cytosol | 6.3.2.4 | k141_70_5 | -
UGMDDS: UDP-N-acetylmuramoyl-L-alanyl-D-glutamyl-meso-2,6-diaminopimeloyl-D-alanyl-D-alanine synthetase | D-Alanyl-D-alanine + ATP + UDP-N-acetylmuramoyl-L-alanyl-D-gamma-glutamyl-meso-2,6-diaminopimelate -> ADP + H+ + Phosphate + UDP-N-acetylmuramoyl-L-alanyl-D-glutamyl-meso-2,6-diaminopimeloyl-D-alanyl-D-alanine | cytosol | 6.3.2.10 | k141_55_155 | -
PAPPT3: Phospho-N-acetylmuramoyl-pentapeptide-transferase (meso-2,6-diaminopimelate) | Undecaprenyl phosphate + UDP-N-acetylmuramoyl-L-alanyl-D-glutamyl-meso-2,6-diaminopimeloyl-D-alanyl-D-alanine -> Undecaprenyl-diphospho-N-acetylmuramoyl-L-alanyl-D-glutamyl-meso-2,6-diaminopimeloyl-D-alanyl-D-alanine + UMP | cytosol | 2.7.8.13 | k141_55_154 | -
UAGPT3: UDP-N-acetylglucosamine-N-acetylmuramyl-(pentapeptide)pyrophosphoryl-undecaprenol N-acetylglucosamine transferase | UDP-N-acetyl-D-glucosamine + Undecaprenyl-diphospho-N-acetylmuramoyl-L-alanyl-D-glutamyl-meso-2,6-diaminopimeloyl-D-alanyl-D-alanine -> H+ + Undecaprenyl-diphospho-N-acetylmuramoyl-(N-acetylglucosamine)-L-ala-D-glu-meso-2,6-diaminopimeloyl-D-ala-D-ala + UDP | cytosol | 2.4.1.227 | k141_55_151 | -
FACOAL100t2pp: Fatty-acid-CoA ligase (decanoate transport via vectoral Co-A coupling) | ATP [cytosol] + CoA [cytosol] + Decanoate (n-C10:0) [periplasm] + H+ [periplasm] -> AMP [cytosol] + Decanoyl-CoA (n-C10:0CoA) [cytosol] + H+ [cytosol] + Diphosphate [cytosol] | several | - | k141_60_79 or k141_69_15 | -
FACOAE100: Fatty-acid-CoA thioesterase (decanoate) | Decanoyl-CoA (n-C10:0CoA) + H2O -> CoA + Decanoate (n-C10:0) + H+ | cytosol | 3.1.2.2 | k141_28_164 | -
FACOAL120t2pp: Fatty-acid-CoA ligase (dodecanoate transport via vectoral Co-A coupling) | ATP [cytosol] + CoA [cytosol] + Dodecanoate (n-C12:0) [periplasm] + H+ [periplasm] -> AMP [cytosol] + Dodecanoyl-CoA (n-C12:0CoA) [cytosol] + H+ [cytosol] + Diphosphate [cytosol] | several | - | k141_60_79 or k141_69_15 | -
FACOAE120: Fatty-acid-CoA thioesterase (dodecanoate) | Dodecanoyl-CoA (n-C12:0CoA) + H2O -> CoA + Dodecanoate (n-C12:0) + H+ | cytosol | 3.1.2.2 | k141_28_164 | -
AACPS7: Acyl-[acyl-carrier-protein] synthetase  (n-C12:0) | Acyl carrier protein + ATP + Dodecanoate (n-C12:0) -> AMP + Dodecanoyl-ACP (n-C12:0ACP) + Diphosphate | cytosol | 6.2.1. | k141_46_21 | -
FA120ACPHi: Fatty-acyl-ACP hydrolase | Dodecanoyl-ACP (n-C12:0ACP) + H2O -> Acyl carrier protein + Dodecanoate (n-C12:0) + H+ | cytosol | 3.1.2.21 | k141_28_9 | -
AACPS2: Acyl-[acyl-carrier-protein] synthetase  (n-C14:1) | Acyl carrier protein + ATP + Tetradecenoate (n-C14:1) -> AMP + Diphosphate + Cis-tetradec-7-enoyl-[acyl-carrier protein] (n-C14:1) | cytosol | 6.2.1.20 | k141_46_21 | -
FA141ACPHi: Fatty-acyl-ACP hydrolase | H2O + Cis-tetradec-7-enoyl-[acyl-carrier protein] (n-C14:1) -> Acyl carrier protein + H+ + Tetradecenoate (n-C14:1) | cytosol | 3.1.2.14 | k141_28_9 | -
AACPS4: Acyl-[acyl-carrier-protein] synthetase  (n-C16:1) | Acyl carrier protein + ATP + Hexadecenoate (n-C16:1) -> AMP + Cis-hexadec-9-enoyl-[acyl-carrier protein] (n-C16:1) + Diphosphate | cytosol | - | k141_46_21 | -
FA161ACPHi: Fatty-acyl-ACP hydrolase | H2O + Cis-hexadec-9-enoyl-[acyl-carrier protein] (n-C16:1) -> Acyl carrier protein + H+ + Hexadecenoate (n-C16:1) | cytosol | 3.1.2.14 | k141_28_9 | -
AACPS9: Acyl-[acyl-carrier-protein] synthetase  (n-C8:0) | Acyl carrier protein + ATP + Octanoate (n-C8:0) -> AMP + Octanoyl-ACP (n-C8:0ACP) + Diphosphate | cytosol | 6.2.1. | k141_46_21 | -
FA80ACPHi: Fatty-acyl-ACP hydrolase | H2O + Octanoyl-ACP (n-C8:0ACP) -> Acyl carrier protein + H+ + Octanoate (n-C8:0) | cytosol | 3.1.2.21 | - | -
FACOAL140t2pp: Fatty-acid-CoA ligase (tetradecanoate transport via vectoral Co-A coupling) | ATP [cytosol] + CoA [cytosol] + H+ [periplasm] + Tetradecanoate (n-C14:0) [periplasm] -> AMP [cytosol] + H+ [cytosol] + Diphosphate [cytosol] + Tetradecanoyl-CoA (n-C14:0CoA) [cytosol] | several | - | k141_60_79 or k141_69_15 | -
FACOAE140: Fatty-acid-CoA thioesterase (tetradecanoate) | H2O + Tetradecanoyl-CoA (n-C14:0CoA) -> CoA + H+ + Tetradecanoate (n-C14:0) | cytosol | 3.1.2.2 | k141_28_164 | -
FACOAL141t2pp: Fatty-acid-CoA ligase (tetradecenoate transport via vectoral Co-A coupling) | ATP [cytosol] + CoA [cytosol] + H+ [periplasm] + Tetradecenoate (n-C14:1) [periplasm] -> AMP [cytosol] + H+ [cytosol] + Diphosphate [cytosol] + Tetradecenoyl-CoA (n-C14:1CoA) [cytosol] | several | - | k141_60_79 or k141_69_15 | -
FACOAE141: Fatty-acid-CoA thioesterase (tetradecenoate) | H2O + Tetradecenoyl-CoA (n-C14:1CoA) -> CoA + H+ + Tetradecenoate (n-C14:1) | cytosol | - | k141_28_164 | -
FACOAL160t2pp: Fatty-acid-CoA ligase (hexadecanoate transport via vectoral Co-A coupling) | ATP [cytosol] + CoA [cytosol] + H+ [periplasm] + Hexadecanoate (n-C16:0) [periplasm] -> AMP [cytosol] + H+ [cytosol] + Palmitoyl-CoA (n-C16:0CoA) [cytosol] + Diphosphate [cytosol] | several | - | k141_60_79 or k141_69_15 | -
FACOAE160: Fatty-acid-CoA thioesterase (hexadecanoate) | H2O + Palmitoyl-CoA (n-C16:0CoA) -> CoA + H+ + Hexadecanoate (n-C16:0) | cytosol | 3.1.2.2, 3.1.2.22 | k141_28_164 | -
FACOAL161t2pp: Fatty-acid-CoA ligase (hexadecenoate transport via vectoral Co-A coupling) | ATP [cytosol] + CoA [cytosol] + H+ [periplasm] + Hexadecenoate (n-C16:1) [periplasm] -> AMP [cytosol] + H+ [cytosol] + Hexadecenoyl-CoA (n-C16:1CoA) [cytosol] + Diphosphate [cytosol] | several | - | k141_60_79 or k141_69_15 | -
FACOAE161: Fatty-acid-CoA thioesterase (hexadecenoate) | H2O + Hexadecenoyl-CoA (n-C16:1CoA) -> CoA + H+ + Hexadecenoate (n-C16:1) | cytosol | - | k141_28_164 | -
FACOAL180t2pp: Fatty-acid-CoA ligase (octadecanoate transport via vectoral Co-A coupling) | ATP [cytosol] + CoA [cytosol] + H+ [periplasm] + Octadecanoate (n-C18:0) [periplasm] -> AMP [cytosol] + H+ [cytosol] + Diphosphate [cytosol] + Stearoyl-CoA (n-C18:0CoA) [cytosol] | several | - | k141_60_79 or k141_69_15 | -
FACOAE180: Fatty-acid-CoA thioesterase (octadecanoate) | H2O + Stearoyl-CoA (n-C18:0CoA) -> CoA + H+ + Octadecanoate (n-C18:0) | cytosol | 3.1.2.2 | k141_28_164 | -
FACOAL181t2pp: Fatty-acid-CoA ligase (octadecenoate transport via vectoral Co-A coupling) | ATP [cytosol] + CoA [cytosol] + H+ [periplasm] + Octadecenoate (n-C18:1) [periplasm] -> AMP [cytosol] + H+ [cytosol] + Octadecenoyl-CoA (n-C18:1CoA) [cytosol] + Diphosphate [cytosol] | several | - | k141_60_79 or k141_69_15 | -
FACOAE181: Fatty-acid-CoA thioesterase (octadecenoate) | H2O + Octadecenoyl-CoA (n-C18:1CoA) -> CoA + H+ + Octadecenoate (n-C18:1) | cytosol | - | k141_28_164 | -
FACOAL60t2pp: Fatty-acid-CoA ligase (hexanoate transport via vectoral Co-A coupling) | ATP [cytosol] + CoA [cytosol] + H+ [periplasm] + Hexanoate (n-C6:0) [periplasm] -> AMP [cytosol] + H+ [cytosol] + Hexanoyl-CoA (n-C6:0CoA) [cytosol] + Diphosphate [cytosol] | several | - | k141_60_79 or k141_69_15 | -
FACOAE60: Fatty-acid-CoA thioesterase (hexanoate) | H2O + Hexanoyl-CoA (n-C6:0CoA) -> CoA + H+ + Hexanoate (n-C6:0) | cytosol | - | k141_28_164 | -
FACOAL80t2pp: Fatty-acid-CoA ligase (octanoate transport via vectoral Co-A coupling) | ATP [cytosol] + CoA [cytosol] + H+ [periplasm] + Octanoate (n-C8:0) [periplasm] -> AMP [cytosol] + H+ [cytosol] + Octanoyl-CoA (n-C8:0CoA) [cytosol] + Diphosphate [cytosol] | several | - | k141_60_79 or k141_69_15 | -
FACOAE80: Fatty-acid-CoA thioesterase (octanoate) | H2O + Octanoyl-CoA (n-C8:0CoA) -> CoA + H+ + Octanoate (n-C8:0) | cytosol | - | k141_28_164 | -
G1PACT: Glucosamine-1-phosphate N-acetyltransferase | Acetyl-CoA + D-Glucosamine 1-phosphate -> N-Acetyl-D-glucosamine 1-phosphate + CoA + H+ | cytosol | 2.3.1.157, 2.3.1.4 | k141_39_11 | -
UAGDP: UDP-N-acetylglucosamine diphosphorylase | N-Acetyl-D-glucosamine 1-phosphate + H+ + UTP -> Diphosphate + UDP-N-acetyl-D-glucosamine | cytosol | 2.7.7.23 | k141_39_11 | -
UAGCVT: UDP-N-acetylglucosamine 1-carboxyvinyltransferase | Phosphoenolpyruvate + UDP-N-acetyl-D-glucosamine -> Phosphate + UDP-N-acetyl-3-O-(1-carboxyvinyl)-D-glucosamine | cytosol | 2.5.1.7 | k141_11_21 | -
UAPGR: UDP-N-acetylenolpyruvoylglucosamine reductase | H+ + NADPH + UDP-N-acetyl-3-O-(1-carboxyvinyl)-D-glucosamine -> NADP+ + UDP-N-acetylmuramate | cytosol | 1.3.1.98 | k141_28_36 | -
UAMAS: UDP-N-acetylmuramoyl-L-alanine synthetase | L-Alanine + ATP + UDP-N-acetylmuramate -> ADP + H+ + Phosphate + UDP-N-acetylmuramoyl-L-alanine | cytosol | 6.3.2.8 | k141_55_150 | -
UAMAGS: UDP-N-acetylmuramoyl-L-alanyl-D-glutamate synthetase | ATP + D-Glutamate + UDP-N-acetylmuramoyl-L-alanine -> ADP + H+ + Phosphate + UDP-N-acetylmuramoyl-L-alanyl-D-glutamate | cytosol | 6.3.2.9 | k141_55_153 | -
UAAGDS: UDP-N-acetylmuramoyl-L-alanyl-D-glutamyl-meso-2,6-diaminopimelate synthetase | Meso-2,6-Diaminoheptanedioate + ATP + UDP-N-acetylmuramoyl-L-alanyl-D-glutamate -> ADP + H+ + Phosphate + UDP-N-acetylmuramoyl-L-alanyl-D-gamma-glutamyl-meso-2,6-diaminopimelate | cytosol | 6.3.2.13 | k141_55_127 or k141_55_153 or k141_55_155 | -
GALUi: UTP-glucose-1-phosphate uridylyltransferase (irreversible) | D-Glucose 1-phosphate + H+ + UTP -> Diphosphate + UDPglucose | cytosol | 2.7.7.64, 2.7.7.9 | k141_30_34 or k141_66_12 | -
GF6PTA: Glutamine-fructose-6-phosphate transaminase | D-Fructose 6-phosphate + L-Glutamine -> D-Glucosamine 6-phosphate + L-Glutamate | cytosol | 2.6.1.16 | k141_37_35 | -
PGAMT: Phosphoglucosamine mutase | D-Glucosamine 1-phosphate <-> D-Glucosamine 6-phosphate | cytosol | 5.4.2.10 | k141_37_23 | -
GLUR: Glutamate racemase | D-Glutamate <-> L-Glutamate | cytosol | 5.1.1.3 | k141_24_116 | -
MAN1PT2: Mannose-1-phosphate guanylyltransferase (GDP) | GDP + H+ + D-Mannose 1-phosphate -> GDP-D-mannose + Phosphate | cytosol | 2.7.7.22 | k141_60_71 | -
GDPMNH: GDP-mannose mannosyl hydrolase | GDP-D-mannose + H2O -> GDP + H+ + D-Mannose | cytosol | - | - | -
MI1PP: Myo-inositol 1-phosphatase | H2O + 1D-myo-Inositol 1-phosphate -> Myo-Inositol + Phosphate | cytosol | 3.1.3.25 | k141_24_14 | -
UDCPDP: Undecaprenyl-diphosphatase | H2O + Undecaprenyl diphosphate -> H+ + Phosphate + Undecaprenyl phosphate | cytosol | - | k141_30_16 | -
UDCPDPex: Undecaprenyl-diphosphatase (periplasm) | H2O + Undecaprenyl diphosphate -> H+ + Phosphate + Undecaprenyl phosphate | extracellular space | - | k141_30_16 | -